3-chlorocatechol degradation I (ortho) in Serinicoccus marinus
Subsystem of Serinicoccus-marinus (paromita98/RECONSTRUCTION-OF-GENOME-SCALE-METABOLIC-MODEL), a genome-scale metabolic model of Serinicoccus marinus. It holds 3 reactions and 4 genes.

- H+ + NADH + Maleylacetate => NAD + 3-Oxoadipate in the cytosol. 3-oxoadipate:NAD+ oxidoreductase (EC 1.3.1.32), encoded by NZ_CP043808_1_1169361_1170830 or NZ_CP043808_1_118565_117198 or NZ_CP043808_1_1233613_1234986 or NZ_CP043808_1_1243233_1244681.
- H+ + NADPH + Maleylacetate => NADP + 3-Oxoadipate in the cytosol. 3-oxoadipate:NADP+ oxidoreductase (EC 1.3.1.32), encoded by NZ_CP043808_1_1169361_1170830 or NZ_CP043808_1_118565_117198 or NZ_CP043808_1_1233613_1234986 or NZ_CP043808_1_1243233_1244681.
- H+ + NADH + 5-Methylmaleylacetate => NAD + 2-Methyl-3-oxoadipate in the cytosol. maleylacetate reductase (EC 1.3.1.32), encoded by NZ_CP043808_1_1169361_1170830 or NZ_CP043808_1_118565_117198 or NZ_CP043808_1_1233613_1234986 or NZ_CP043808_1_1243233_1244681.

Genes: NZ_CP043808_1_1169361_1170830, NZ_CP043808_1_118565_117198, NZ_CP043808_1_1233613_1234986, NZ_CP043808_1_1243233_1244681